Fatty acid degradation in Pyrococcus yayanosii (strain CH1 / JCM 16557)
Subsystem of Path2Models BMID000000140707, a genome-scale metabolic model of Pyrococcus yayanosii (strain CH1 / JCM 16557). It holds 4 reactions and 3 genes.
The model assigns no subsystems; reactions are grouped by the KEGG pathway of their KEGG reaction, so a group may be only a fragment of its pathway. Arrows are two-way because the pipeline did not curate directions.

- CoA + 3-oxohexanoyl-CoA <-> acetyl-CoA(4-) + butanoyl-CoA in the intracellular. butanoyl-CoA:acetyl-CoA C-butanoyltransferase (EC 2.3.1.155, 2.3.1.16, 2.3.1.9), encoded by PYCH_RS00190.
- CoA + acetoacetyl-CoA(4-) <-> 2 acetyl-CoA(4-) in the intracellular. Acetyl-CoA:acetyl-CoA C-acetyltransferase (EC 2.3.1.16, 2.3.1.9), encoded by PYCH_RS00190.
- H(+) + NADH(2-) + aldehyde <-> NAD(+) + a primary alcohol in the intracellular. primary_alcohol:NAD+ oxidoreductase (EC 1.1.1.1, 1.1.1.71), encoded by MetaCyc_GHZ0_1234_MONOMER.
- diphosphate(3-) + AMP + palmitoyl-CoA <-> palmitate + CoA + ATP in the intracellular. Palmitate:CoA ligase (AMP-forming) (EC 6.2.1.12, 6.2.1.3), encoded by MetaCyc_GHZ0_1035_MONOMER.

Genes: PYCH_RS00190, MetaCyc_GHZ0_1234_MONOMER, MetaCyc_GHZ0_1035_MONOMER